Pathway: Degradation of aromatic compounds - Thermococcus kodakarensis
KEGG pathway tko01220
Organism: Thermococcus kodakarensis (Prokaryotes > Archaea > Methanobacteriota > Thermococcus)
Genes are placed on KEGG's reference pathway by orthology. The organism may not use every step.
Class: Pathway map

Microorganisms are known to be capable of degrading diverse chemical substances including man-made chemicals in the environment that are mostly aromatic compounds. This diagram illustrates combination patterns of reaction modules for biodegradation of aromatic compounds, consisting of three main types of ring dihydroxylation modules, followed by meta- or ortho-cleavage modules, together with an optional preprocessing module for converting methyl group to carboxyl group on the aromatic ring.

Reactions:
- Phenol => 4-Hydroxybenzoate. 4-Hydroxybenzoate <=> Phenol + CO2 (R01238, EC 4.1.1.61). Catalysed by flavin prenyltransferase: TK0509.
